# De Novo Triacylglycerol Biosynthesis TG(16:1(9Z)/22:4(7Z,10Z,13Z,16Z)/24:0) (SMP0065780, PW066790)

Organism: Mus musculus
Category: Metabolite Pathway / Metabolic

## Description
A triglyceride (TG, triacylglycerol, TAG, or triacylglyceride) is an ester derived from glycerol and three fatty acids. Triglycerides are the main constituents of body fat in humans and other animals, as well as vegetable fat. They are also present in the blood to enable the bidirectional transference of adipose fat and blood glucose from the liver, and are a major component of human skin oils (Wikipedia). De novo biosynthesis of triglycerides is also known as the phosphatidic acid pathway, and it is mainly associated with the liver and adipose tissue. All membrane-localized enzymes are coloured dark green in the image. First, dihydroxyacetone phosphate (or glycerone phosphate) from glycolysis is used by the cytosolic enzyme glycerol-3-phosphate dehydrogenase [NAD(+)] to synthesize sn-glycerol 3-phosphate. Second, the mitochondrial outer membrane enzyme glycerol-3-phosphate acyltransferase esterifies an acyl-group to the sn-1 position of sn-glycerol 3-phosphate to form 1-acyl-sn-glycerol 3-phosphate (lysophosphatidic acid or LPA). The next three steps are localized to the endoplasmic reticulum membrane. The enzyme 1-acyl-sn-glycerol-3-phosphate acyltransferase converts LPA into phosphatidic acid (1,2-diacyl-sn-glycerol 3-phosphate) by esterifying an acyl-group to the sn-2 position of the glycerol backbone. Next, magnesium-dependent phosphatidate phosphatase catalyzes the conversion of phosphatidic acid into diacylglycerol. Last, the enzyme diacylglycerol O-acyltransferase synthesizes triacylglycerol from diacylglycerol and a fatty acyl-CoA.

## Proteins
Diacylglycerol O-acyltransferase 1 (Dgat1, Q9Z2A7); Glycerol-3-phosphate acyltransferase 1, mitochondrial (Gpam, Q61586); Phosphatidate phosphatase LPIN1 (Lpin1, Q91ZP3); 1-acyl-sn-glycerol-3-phosphate acyltransferase beta (Agpat2, Q8K3K7); Glycerol-3-phosphate dehydrogenase [NAD(+)], cytoplasmic (Gpd1, P13707)

## Metabolites
Adrenoyl-CoA; Coenzyme A; DG(16:1(9Z)/22:4(7Z,10Z,13Z,16Z)/0:0); Dihydroxyacetone phosphate; Glycerol 3-phosphate; Hydrogen Ion; LPA(16:1(9Z)/0:0); NAD; NADH; PA(16:1(9Z)/22:4(7Z,10Z,13Z,16Z)); Palmitoleyl-CoA; Phosphate; TG(16:1(9Z)/22:4(7Z,10Z,13Z,16Z)/24:0); Tetracosanoyl-CoA; Water

## Steps
1. NADH + Dihydroxyacetone phosphate + Hydrogen Ion => NAD + Glycerol 3-phosphate; enzyme: Glycerol-3-phosphate dehydrogenase [NAD(+)], cytoplasmic (Gpd1)
2. Palmitoleyl-CoA + Glycerol 3-phosphate => Coenzyme A + LPA(16:1(9Z)/0:0); enzyme: Glycerol-3-phosphate acyltransferase 1, mitochondrial (Gpam)
3. Transport: LPA(16:1(9Z)/0:0) [Mitochondrial Outer Membrane] => LPA(16:1(9Z)/0:0) [Endoplasmic Reticulum Membrane]
4. LPA(16:1(9Z)/0:0) + Adrenoyl-CoA => Coenzyme A + PA(16:1(9Z)/22:4(7Z,10Z,13Z,16Z)); enzyme: 1-acyl-sn-glycerol-3-phosphate acyltransferase beta (Agpat2)
5. PA(16:1(9Z)/22:4(7Z,10Z,13Z,16Z)) + Water => DG(16:1(9Z)/22:4(7Z,10Z,13Z,16Z)/0:0) + Phosphate; enzyme: Phosphatidate phosphatase LPIN1 (Lpin1)
6. Tetracosanoyl-CoA + DG(16:1(9Z)/22:4(7Z,10Z,13Z,16Z)/0:0) => Coenzyme A + TG(16:1(9Z)/22:4(7Z,10Z,13Z,16Z)/24:0); enzyme: Diacylglycerol O-acyltransferase 1 (Dgat1)

## Linked pathways
Glycolysis via Dihydroxyacetone phosphate

## References
PMID 8944226, PMID 3027100, PMID 3755721, PMID 3015943, PMID 11792863, PMID 11138012, PMID 16141072